One subsystem of Path2Models BMID000000142222, a genome-scale metabolic model of Solitalea canadensis (strain ATCC 29591 / DSM 3403 / NBRC 15130 / NCIMB 12057 / USAM 9D): 4 reactions and 4 genes.
The model assigns no subsystems; reactions are grouped by the KEGG pathway of their KEGG reaction, so a group may be only a fragment of its pathway. Arrows are two-way because the pipeline did not curate directions.

1. 4-Nitrophenyl phosphate phosphohydrolase, EC 3.1.3.1, 3.1.3.2, 3.1.3.41
   H2O + 4-nitrophenyl phosphate ⇌ H(+) + 4-nitrophenolate + phosphate  (intracellular)
   Genes: Solca_2354

2. Benzoyl phosphate phosphohydrolase, EC 3.6.1.7
   H2O + Benzoyl phosphate ⇌ 2 H(+) + benzoate + phosphate  (intracellular)
   Genes: Solca_4338

3. Acylamide aminohydrolase, EC 3.5.1.13, 3.5.1.4, 3.5.5.1
   H2O + benzamide ⇌ NH4(+) + benzoate  (intracellular)
   Genes: Solca_2690

4. (S)-3-Hydroxybutanoyl-CoA hydro-lyase, EC 4.2.1.-, 4.2.1.116, 4.2.1.17, 4.2.1.55
   H2O + crotonoyl-CoA(4-) ⇌ (S)-3-hydroxybutanoyl-CoA(4-)  (intracellular)
   Genes: Solca_4179

Subsystem: Aminobenzoate degradation